A KEGG organism pathway
Organism: Lactococcus lactis subsp. cremoris NZ9000 (Prokaryotes > Bacteria > Bacilli > Lactococcus)
Genes are placed on KEGG's reference pathway by orthology. The organism may not use every step.

[Genes]
- secY (LLNZ_12200): preprotein translocase subunit SecY [K03076]
- secE (LLNZ_12340): preprotein translocase subunit SecE [K03073]
- secG (LLNZ_08170): preprotein translocase subunit SecG [K03075]
- LLNZ_12490: preprotein translocase subunit YajC [K03210]
- LLNZ_02780: OxaA-like protein precursor [K03217]
- LLNZ_00755: preprotein translocase subunit [K03217]
- LLNZ_00630: preprotein translocase subunit SecA [K03070; EC 7.4.2.8]
- LLNZ_04520: signal recognition particle protein [K03106; EC 3.6.5.4]
- LLNZ_09010: signal recognition particle-docking protein [K03110]
- LLNZ_06425: arsenical pump-driving ATPase [K01551; EC 7.3.2.7, 7.3.-.-]
- LLNZ_13175: signal peptidase I [K03100; EC 3.4.21.89]
- lspA (LLNZ_07840): lipoprotein signal peptidase [K03101; EC 3.4.23.36]

The pathway described above: Protein export - Lactococcus lactis subsp. cremoris NZ9000
KEGG pathway lln03060
Class: Genetic Information Processing > Folding, sorting and degradation
